MJR8396C (wtscott31/megasphaera-mjr8396c-gem): PWY-8187
Organism: an organism or community that the file does not name
8 reactions and 2 genes.

1. L-Arginine iminohydrolase, EC 3.5.3.6
   H2O + L-Arginine → NH3 + Citrulline  (cytosol)

2. Carbamoyl-phosphate:L-ornithine carbamoyltransferase, EC 2.1.3.3
   Carbamoylphosphate + Ornithine → Phosphate + H+ + Citrulline  (cytosol)
   Genes: KQ958203_1_26

3. trans-4-Hydroxy-L-proline:NAD+ 5-oxidoreductase, EC 1.5.1.2
   NAD + trans-4-Hydroxy-L-proline → 2 H+ + NADH + 3-Hydroxy-L-1-pyrroline-5-carboxylate  (cytosol)
   Genes: KQ958148_1_2

4. trans-4-Hydroxy-L-proline:NADP+ 5-oxidoreductase, EC 1.5.1.2
   NADP + trans-4-Hydroxy-L-proline → 2 H+ + NADPH + 3-Hydroxy-L-1-pyrroline-5-carboxylate  (cytosol)
   Genes: KQ958148_1_2

5. L-glutamate 5-semialdehyde dehydratase (spontaneous)
   L-Glutamate5-semialdehyde → H2O + H+ + 1-Pyrroline-5-carboxylate  (cytosol)

6. L-Proline:NAD+ 5-oxidoreductase, EC 1.5.1.2
   2 H+ + NADH + 1-Pyrroline-5-carboxylate → NAD + L-Proline  (cytosol)
   Genes: KQ958148_1_2

7. proline oxidase, EC 1.5.1.2
   L-Proline + Ubiquinone-8 → H+ + 1-Pyrroline-5-carboxylate + Ubiquinol-8  (cytosol)
   Genes: KQ958148_1_2

8. L-Proline:NADP+ 5-oxidoreductase, EC 1.5.1.2
   2 H+ + NADPH + 1-Pyrroline-5-carboxylate → NADP + L-Proline  (cytosol)
   Genes: KQ958148_1_2